Pathway: Nucleotide excision repair - Treponema pallidum subsp. pertenue SamoaD
KEGG pathway tpm03420
Organism: Treponema pallidum subsp. pertenue SamoaD (Prokaryotes > Bacteria > Spirochaetota > Treponema)
The steps and any description are KEGG's general ones. This genome's genes are matched to them by orthology.
Class: Genetic Information Processing > Replication and repair

Genes:
  trcF (TPESAMD_0344): transcription-repair coupling factor [K03723; EC 5.6.2.4]
  uvrA (TPESAMD_0514): excision endonuclease subunit UvrA [K03701]
  uvrB (TPESAMD_0116): excision endonuclease subunit UvrB [K03702]
  uvrC (TPESAMD_0472): excision endonuclease subunit UvrC [K03703]
  TPESAMD_0102: UvrD/REP family ATP-dependent DNA helicase [K03657; EC 5.6.2.4]
  uvrD (TPESAMD_1028): excision endonuclease subunit UvrD [K03657; EC 5.6.2.4]
  lig (TPESAMD_0634): DNA ligase (NAD(+)) [K01972; EC 6.5.1.2]
  TPESAMD_0380: putative DNA repair helicase [K10843; EC 5.6.2.4]
